One subsystem of AGORA2 Staphylococcus aureus M1451, a genome-scale metabolic model of Staphylococcus aureus M1451, version 2.01: 23 reactions and 14 genes.

- 2 ATP + L-glutamine + H2O + Bicarbonate → 2 ADP + Carbamoyl phosphate + L-glutamate + 2 H+ + phosphate in the cytosol. Carbamoyl-Phosphate Synthase (Glutamine-Hydrolysing) (EC 6.3.5.5), encoded by 1158494.3.1123_4.peg or 1158494.3.1124_1.peg.
- L-aspartate + Carbamoyl phosphate → N-Carbamoyl-L-aspartate + H+ + phosphate in the cytosol. aspartate carbamoyltransferase (EC 2.1.3.2), encoded by 1158494.3.1121_5.peg.
- (S)-dihydroorotate + H2O ⇌ N-Carbamoyl-L-aspartate + H+ in the cytosol. Dihydroorotase (EC 3.5.2.3), encoded by 1158494.3.1122_6.peg.
- ATP + L-glutamine + H2O + UTP → ADP + CTP + L-glutamate + 2 H+ + phosphate in the cytosol. CTP Synthase (Glutamine) (EC 6.3.4.2), encoded by 1158494.3.2068_19.peg.
- (S)-dihydroorotate + Ubiquinone-8 → Orotate + Ubiquinol-8 in the cytosol. dihydoorotic acid dehydrogenase (quinone8) (EC 1.3.5.2), encoded by 1158494.3.2520_12.peg.
- Orotate + 5-Phospho-alpha-D-ribose 1-diphosphate → Orotidine 5-phosphate + Diphosphate in the cytosol. Orotidine-5-phosphate pyrophosphate phosphoribosyltransferase (EC 2.4.2.10), encoded by 1158494.3.1126_13.peg.
- H+ + Orotidine 5-phosphate → CO2 + UMP in the cytosol. Orotidine-5-Phosphate Decarboxylase (EC 4.1.1.23), encoded by 1158494.3.1125_14.peg.
- (S)-dihydroorotate + Menaquinone 8 → Menaquinol 8 + Orotate in the cytosol. dihydroorotic acid (menaquinone-8) (EC 1.3.5.2), encoded by 1158494.3.2520_12.peg.
- ATP + Uridine → ADP + H+ + UMP in the cytosol. Uridine Kinase (ATP:Uridine) (EC 2.7.1.213, 2.7.1.48), encoded by U97_RS11705.
- Cytidine + dCTP → CMP + dCDP + H+ in the cytosol. cytidine kinase (dCTP:Cytidine) (EC 2.7.1.48), encoded by U97_RS11705.
- Cytidine + dUTP → CMP + dUDP + H+ in the cytosol. cytidine kinase (dUTP:Cytidine) (EC 2.7.1.48), encoded by U97_RS11705.
- Cytidine + dATP → CMP + dADP + H+ in the cytosol. cytidine kinase (dATP:Cytidine) (EC 2.7.1.48), encoded by U97_RS11705.
- Cytidine + dGTP → CMP + dGDP + H+ in the cytosol. cytidine kinase (dGTP:Cytidine) (EC 2.7.1.48), encoded by U97_RS11705.
- Cytidine + dTTP → CMP + dTDP + H+ in the cytosol. cytidine kinase (dTTP:Cytidine) (EC 2.7.1.48), encoded by U97_RS11705.
- GTP + Uridine → GDP + H+ + UMP in the cytosol. uridine kinase (GTP:Uridine) (EC 2.7.1.48), encoded by U97_RS11705.
- ITP(3-) + Uridine → H+ + IDP(3-) + UMP in the cytosol. uridine kinase (ITP:Uridine) (EC 2.7.1.48), encoded by U97_RS11705.
- Uridine + UTP → H+ + UDP + UMP in the cytosol. uridine kinase (UTP:Uridine) (EC 2.7.1.48), encoded by U97_RS11705.
- dCTP + Uridine → dCDP + H+ + UMP in the cytosol. uridine kinase (dCTP:Uridine) (EC 2.7.1.48), encoded by U97_RS11705.
- dUTP + Uridine → dUDP + H+ + UMP in the cytosol. uridine kinase (dUTP:Uridine) (EC 2.7.1.48), encoded by U97_RS11705.
- dATP + Uridine → dADP + H+ + UMP in the cytosol. uridine kinase (dATP:Uridine) (EC 2.7.1.48), encoded by U97_RS11705.
- dGTP + Uridine → dGDP + H+ + UMP in the cytosol. uridine kinase (dGTP:Uridine) (EC 2.7.1.48), encoded by U97_RS11705.
- dTTP + Uridine → dTDP + H+ + UMP in the cytosol. uridine kinase (dTTP:Uridine) (EC 2.7.1.48), encoded by U97_RS11705.
- alpha-D-Ribose 5-phosphate + uracil ⇌ H2O + Pseudouridine 5-phosphate in the cytosol. yUMP synthetase (EC 4.2.1.70), encoded by (U97_RS10040 and U97_RS14950) or (U97_RS09670 and unknown genes and U97_RS12385 and unknown gene and U97_RS11125).

Genes: 1158494.3.1121_5.peg, 1158494.3.1123_4.peg, 1158494.3.1124_1.peg, 1158494.3.2068_19.peg, 1158494.3.2520_12.peg, 1158494.3.1122_6.peg, 1158494.3.1125_14.peg, 1158494.3.1126_13.peg, U97_RS11705, U97_RS10040, U97_RS14950, U97_RS09670, U97_RS12385, U97_RS11125

Subsystem: Pyrimidine synthesis